One carbon pool by folate in Lentilactobacillus parabuchneri
Subsystem of Lactobacillus parabuchneri strain IPLA 11122 (Tjmoutinho/Lactobacillus), a genome-scale metabolic model of Lentilactobacillus parabuchneri. It holds 11 reactions and 7 genes.
The model file names no subsystems; reactions are grouped by the subsystem or pathway that their identifiers have in BiGG, VMH, KEGG or MetaCyc, so a group may be only a fragment of its pathway.

1. 5-methyltetrahydrofolate:NADP+ oxidoreductase (rxn00910_c), EC 1.5.1.20
   NADP + 5-Methyltetrahydrofolate <=> NADPH + H+ + 5-10-Methylenetetrahydrofolate  (cytosol)
   Genes: 152331_._14_._peg_._1909

2. 5,10-methylenetetrahydrofolate:NADP+ oxidoreductase (rxn00907_c), EC 1.5.1.5
   NADP + 5-10-Methylenetetrahydrofolate <=> NADPH + 5-10-Methenyltetrahydrofolate  (cytosol)
   Genes: 152331_._14_._peg_._2176 and 152331_._14_._peg_._2176

3. 5,10-Methenyltetrahydrofolate 5-hydrolase(decyclizing) (rxn01211_c), EC 3.5.4.9
   H2O + 5-10-Methenyltetrahydrofolate <=> H+ + 10-Formyltetrahydrofolate  (cytosol)
   Genes: 152331_._14_._peg_._962 or (152331_._14_._peg_._2176 and 152331_._14_._peg_._2176)

4. Formate:tetrahydrofolate ligase (ADP-forming) (rxn00690_c), EC 6.3.4.3
   ATP + Formate + Tetrahydrofolate <=> ADP + Phosphate + 10-Formyltetrahydrofolate  (cytosol)
   Genes: 152331_._14_._peg_._962

5. rxn03005 (rxn03005_c), EC 2.1.2.2
   2 H+ + Tetrahydrofolate + N-Formyl-GAR <=> H2O + 5-10-Methenyltetrahydrofolate + GAR  (cytosol)
   Genes: 152331_._14_._peg_._1861

6. S-Aminomethyldihydrolipoylprotein:(6S)-tetrahydrofolate aminomethyltransferase (ammonia-forming) (rxn01652_c), EC 2.1.2.10
   H2O + 5-10-Methenyltetrahydrofolate <=> H+ + 5-Formyltetrahydrofolate  (cytosol)
   Genes: 152331_._14_._peg_._1861

7. 5-Formyltetrahydrofolate:L-glutamate N-formiminotransferase (rxn02283_c), EC 2.1.2.5
   L-Glutamate + 5-Formyltetrahydrofolate <=> H+ + Tetrahydrofolate + N-Formyl-L-glutamate  (cytosol)
   Genes: 152331_._14_._peg_._2188

8. 5,6,7,8-Tetrahydrofolate:NADP+ oxidoreductase (rxn00686_c), EC 1.5.1.3
   NADP + Tetrahydrofolate <=> NADPH + H+ + Dihydrofolate  (cytosol)
   Genes: 152331_._14_._peg_._1256

9. Dihydrofolate:NADP+ oxidoreductase (rxn01602_c), EC 1.5.1.3
   NADP + Dihydrofolate <=> NADPH + H+ + Folate  (cytosol)
   Genes: 152331_._14_._peg_._1256

10. 5-Formyltetrahydrofolate cyclo-ligase (ADP-forming) (rxn01653_c), EC 6.3.3.2
   ATP + 5-Formyltetrahydrofolate => ADP + Phosphate + 5-10-Methenyltetrahydrofolate  (cytosol)
   Genes: 152331_._14_._peg_._2154

11. 5-methyltetrahydrofolate:NAD+ oxidoreductase (rxn04954_c), EC 1.5.1.20
   NAD + 5-Methyltetrahydrofolate <=> NADH + H+ + 5-10-Methylenetetrahydrofolate  (cytosol)
   Genes: 152331_._14_._peg_._1909

Genes: 152331_._14_._peg_._1909, 152331_._14_._peg_._2176, 152331_._14_._peg_._2188, 152331_._14_._peg_._962, 152331_._14_._peg_._2154, 152331_._14_._peg_._1861, 152331_._14_._peg_._1256